gapseq_com (YunliEricHsieh/IMIC): chorismate biosynthesis from 3-dehydroquinate
Organism: an organism or community that the file does not name
9 reactions and 10 genes.
The model file names no subsystems; reactions are grouped by the subsystem or pathway that their identifiers have in BiGG, VMH, KEGG or MetaCyc, so a group may be only a fragment of its pathway.

reaction | equation | compartment | EC | gene rule | PMID
MNXR153359_c8: 3-Dehydroquinate hydro-lyase | 5-Dehydroquinate-c0 => 3-Dehydroshikimate-c0 + H2O-c0 | c 8 | - | HLX50_20585 | -
MNXR104378_c8_r: Shikimate:NADP+ 3-oxidoreductase | H+-c0 + 3-Dehydroshikimate-c0 + NADPH-c0 => NADP-c0 + Shikimate-c0 | c 8 | - | HLX50_20660 | -
MNXR104378_c8: Shikimate:NADP+ 3-oxidoreductase | NADP-c0 + Shikimate-c0 => H+-c0 + 3-Dehydroshikimate-c0 + NADPH-c0 | c 8 | - | HLX50_09540 or HLX50_09810 | -
MNXR134314_c8_r: Shikimate:NADP+ 5-oxidoreductase | H+-c0 + 5-Dehydroshikimate-c0 + NADPH-c0 => NADP-c0 + Shikimate-c0 | c 8 | - | HLX50_10965 | -
MNXR134314_c8: Shikimate:NADP+ 5-oxidoreductase | NADP-c0 + Shikimate-c0 => H+-c0 + 5-Dehydroshikimate-c0 + NADPH-c0 | c 8 | - | HLX50_16370 or HLX50_17350 | -
MNXR104379_c8: ATP:shikimate 3-phosphotransferase | ATP-c0 + Shikimate-c0 => H+-c0 + 3-phosphoshikimate-c0 + ADP-c0 | c 8 | - | HLX50_09540 or HLX50_09810 | -
MNXR103226_c8: Phosphoenolpyruvate:3-phosphoshikimate 5-O-(1-carboxyvinyl)-transferase | 3-phosphoshikimate-c0 + Phosphoenolpyruvate-c0 => 5-O--1-Carboxyvinyl-3-phosphoshikimate-c0 + Phosphate-c0 | c 8 | - | HLX50_08110 | -
MNXR96709_c8: 5-O-(1-Carboxyvinyl)-3-phosphoshikimate phosphate-lyase (chorismate-forming) | 5-O--1-Carboxyvinyl-3-phosphoshikimate-c0 => Chorismate-c0 + Phosphate-c0 | c 8 | - | HLX50_21900 | -
MNXR103226_c8_r: Phosphoenolpyruvate:3-phosphoshikimate 5-O-(1-carboxyvinyl)-transferase | 5-O--1-Carboxyvinyl-3-phosphoshikimate-c0 + Phosphate-c0 => 3-phosphoshikimate-c0 + Phosphoenolpyruvate-c0 | c 8 | - | HLX50_07960 | -

Genes: HLX50_21900, HLX50_09540, HLX50_09810, HLX50_16370, HLX50_17350, HLX50_20585, HLX50_08110, HLX50_20660, HLX50_10965, HLX50_07960